Pathway: Metabolic pathways - Flavobacterium collinsii (part 3 of 6)
KEGG pathway fcs01100
Organism: Flavobacterium collinsii (Prokaryotes > Bacteria > Bacteroidota > Flavobacterium)
The steps and any description are KEGG's general ones. This genome's genes are matched to them by orthology.

Tetrahydrofolate biosynthesis, GTP => THF (module M00126, partly present)
* Alternative to steps 5-6: 7,8-Dihydroneopterin 3'-triphosphate <=> 7,8-Dihydroneopterin. 7,8-Dihydroneopterin 3'-triphosphate + 3 H2O <=> 7,8-Dihydroneopterin + 3 Orthophosphate (R04620, EC 3.1.3.1). Catalysed by alkaline phosphatase: TRV642_3612; alkaline phosphatase D: pld (TRV642_3405).
Step 7: 7,8-Dihydroneopterin <=> 6-(Hydroxymethyl)-7,8-dihydropterin. 7,8-Dihydroneopterin <=> Glycolaldehyde + 6-(Hydroxymethyl)-7,8-dihydropterin (R03504, EC 4.1.2.25). Catalysed by 7,8-dihydroneopterin aldolase/epimerase/oxygenase: TRV642_1000.
Step 8: 6-(Hydroxymethyl)-7,8-dihydropterin <=> 6-Hydroxymethyl-7,8-dihydropterin diphosphate. Reaction R03503. No gene is listed for this step.
Step 9: From the product of step 7: 6-(Hydroxymethyl)-7,8-dihydropterin <=> Dihydropteroate. 6-(Hydroxymethyl)-7,8-dihydropterin + 4-Aminobenzoate <=> Dihydropteroate + H2O (R03066, EC 2.5.1.15). Catalysed by dihydropteroate synthase: folP (TRV642_2893).
Step 10: From the product of step 8: 6-Hydroxymethyl-7,8-dihydropterin diphosphate <=> Dihydropteroate. 6-Hydroxymethyl-7,8-dihydropterin diphosphate + 4-Aminobenzoate <=> Diphosphate + Dihydropteroate (R03067, EC 2.5.1.15). Catalysed by dihydropteroate synthase: folP.
Step 11: Dihydropteroate <=> Dihydrofolate. ATP + Dihydropteroate + L-Glutamate <=> ADP + Orthophosphate + Dihydrofolate (R02237, EC 6.3.2.12, 6.3.2.17). Catalysed by dihydrofolate synthase / folylpolyglutamate synthase: TRV642_0477.
Step 12: Dihydrofolate <=> Tetrahydrofolate. Tetrahydrofolate + NAD+ <=> Dihydrofolate + NADH + H+ (R00936, EC 1.5.1.3). Catalysed by dihydrofolate reductase: dfrA (TRV642_1496). Alternatively: Tetrahydrofolate + NADP+ <=> Dihydrofolate + NADPH + H+ (R00939, EC 1.5.1.3). Catalysed by dihydrofolate reductase: dfrA.

KDO2-lipid A biosynthesis, Raetz pathway, LpxL-LpxM type (module M00060, partly present)
Step 1: UDP-N-acetyl-alpha-D-glucosamine <=> UDP-3-O-(3-hydroxytetradecanoyl)-N-acetylglucosamine. (3R)-3-Hydroxytetradecanoyl-[acyl-carrier protein] + UDP-N-acetyl-alpha-D-glucosamine <=> Acyl-carrier protein + UDP-3-O-(3-hydroxytetradecanoyl)-N-acetylglucosamine (R04567, EC 2.3.1.129). Catalysed by UDP-N-acetylglucosamine acyltransferase: lpxA (TRV642_3306).
Step 2: UDP-3-O-(3-hydroxytetradecanoyl)-N-acetylglucosamine <=> UDP-3-O-(3-hydroxytetradecanoyl)-D-glucosamine. UDP-3-O-(3-hydroxytetradecanoyl)-N-acetylglucosamine + H2O <=> UDP-3-O-(3-hydroxytetradecanoyl)-D-glucosamine + Acetate (R04587, EC 3.5.1.108). Catalysed by UDP-3-O-[3-hydroxymyristoyl] N-acetylglucosamine deacetylase / 3-hydroxyacyl-[acyl-carrier-protein] dehydratase: lpxC_fabZ.
Step 3: UDP-3-O-(3-hydroxytetradecanoyl)-D-glucosamine <=> UDP-2,3-bis(3-hydroxytetradecanoyl)glucosamine. UDP-3-O-(3-hydroxytetradecanoyl)-D-glucosamine + (3R)-3-Hydroxytetradecanoyl-[acyl-carrier protein] <=> UDP-2,3-bis(3-hydroxytetradecanoyl)glucosamine + Acyl-carrier protein (R04550, EC 2.3.1.191). Catalysed by UDP-3-O-[3-hydroxymyristoyl] glucosamine N-acyltransferase: lpxD (TRV642_2732), TRV642_3304, lpxD (TRV642_3308).
Step 4: UDP-2,3-bis(3-hydroxytetradecanoyl)glucosamine <=> Lipid X. UDP-2,3-bis(3-hydroxytetradecanoyl)glucosamine + H2O <=> UMP + Lipid X (R04549, EC 3.6.1.54). Catalysed by UDP-2,3-diacylglucosamine hydrolase: lpxH (TRV642_0621).
Step 5: UDP-2,3-bis(3-hydroxytetradecanoyl)glucosamine + Lipid X <=> Lipid A disaccharide. UDP-2,3-bis(3-hydroxytetradecanoyl)glucosamine + Lipid X <=> UDP + Lipid A disaccharide (R04606, EC 2.4.1.182). Catalysed by lipid-A-disaccharide synthase: lpxB (TRV642_1426).
Step 6: Lipid A disaccharide <=> 2,3,2'3'-Tetrakis(3-hydroxytetradecanoyl)-D-glucosaminyl-1,6-beta-D-glucosamine 1,4'-bisphosphate. ATP + Lipid A disaccharide <=> ADP + 2,3,2'3'-Tetrakis(3-hydroxytetradecanoyl)-D-glucosaminyl-1,6-beta-D-glucosamine 1,4'-bisphosphate (R04657, EC 2.7.1.130). Catalysed by tetraacyldisaccharide 4'-kinase: lpxK (TRV642_0232).
Step 7: 2,3,2'3'-Tetrakis(3-hydroxytetradecanoyl)-D-glucosaminyl-1,6-beta-D-glucosamine 1,4'-bisphosphate <=> 3-Deoxy-D-manno-octulosonyl-lipid IV(A). 2,3,2'3'-Tetrakis(3-hydroxytetradecanoyl)-D-glucosaminyl-1,6-beta-D-glucosamine 1,4'-bisphosphate + CMP-3-deoxy-D-manno-octulosonate <=> 3-Deoxy-D-manno-octulosonyl-lipid IV(A) + CMP (R04658, EC 2.4.99.12). Catalysed by 3-deoxy-D-manno-octulosonic-acid transferase: TRV642_1778.
Step 8: 3-Deoxy-D-manno-octulosonyl-lipid IV(A) <=> KDO2-lipid IVA. 3-Deoxy-D-manno-octulosonyl-lipid IV(A) + CMP-3-deoxy-D-manno-octulosonate <=> KDO2-lipid IVA + CMP (R05074, EC 2.4.99.13). Catalysed by 3-deoxy-D-manno-octulosonic-acid transferase: TRV642_1778.
Step 9: KDO2-lipid IVA <=> Lauroyl-KDO2-lipid IV(A). Dodecanoyl-[acyl-carrier protein] + KDO2-lipid IVA <=> Lauroyl-KDO2-lipid IV(A) + Acyl-carrier protein (R05146, EC 2.3.1.241). Catalysed by Kdo2-lipid IVA lauroyltransferase/acyltransferase: TRV642_4144.
Step 10: Lauroyl-KDO2-lipid IV(A) <=> KDO2-lipid A. Reaction R05075. No gene is listed for this step.

Lysine biosynthesis, succinyl-DAP pathway, aspartate => lysine (module M00016, partly present)
Step 1: L-Aspartate <=> 4-Phospho-L-aspartate. Reaction R00480 (TRV642_0556, TRV642_1526, TRV642_1529, TRV642_2798), as in step 1 of module M00527.
Step 2: 4-Phospho-L-aspartate <=> L-Aspartate 4-semialdehyde. Reaction R02291 (asd), as in step 2 of module M00527.
Step 3: L-Aspartate 4-semialdehyde <=> (2S,4S)-4-Hydroxy-2,3,4,5-tetrahydrodipicolinate. Reaction R10147 (TRV642_2839, dapA), as in step 3 of module M00527.
Step 4: (2S,4S)-4-Hydroxy-2,3,4,5-tetrahydrodipicolinate <=> 2,3,4,5-Tetrahydrodipicolinate. Reaction R04198 (dapB, TRV642_3047), as in step 4 of module M00527. Alternatively: Reaction R04199 (dapB, TRV642_3047), as in step 4 of module M00527.
Step 5: 2,3,4,5-Tetrahydrodipicolinate <=> N-Succinyl-2-L-amino-6-oxoheptanedioate. Succinyl-CoA + 2,3,4,5-Tetrahydrodipicolinate + H2O <=> CoA + N-Succinyl-2-L-amino-6-oxoheptanedioate (R04365, EC 2.3.1.117). Catalysed by 2,3,4,5-tetrahydropyridine-2,6-dicarboxylate N-succinyltransferase: dapD (TRV642_2709).
Step 6: N-Succinyl-2-L-amino-6-oxoheptanedioate <=> N-Succinyl-LL-2,6-diaminoheptanedioate. N-Succinyl-LL-2,6-diaminoheptanedioate + 2-Oxoglutarate <=> N-Succinyl-2-L-amino-6-oxoheptanedioate + L-Glutamate (R04475, EC 2.6.1.17). Catalysed by acetylornithine/N-succinyldiaminopimelate aminotransferase: TRV642_2817, TRV642_2967.
Step 7: N-Succinyl-LL-2,6-diaminoheptanedioate <=> LL-2,6-Diaminoheptanedioate. Reaction R02734. No gene is listed for this step.
Step 8: LL-2,6-Diaminoheptanedioate <=> meso-2,6-Diaminoheptanedioate. Reaction R02735 (dapF), as in step 6 of module M00527.
Step 9: meso-2,6-Diaminoheptanedioate <=> L-Lysine. Reaction R00451 (lysA), as in step 7 of module M00527.

Riboflavin biosynthesis, plants and bacteria, GTP => riboflavin/FMN/FAD (module M00125, partly present)
Step 1: GTP <=> 2,5-Diamino-6-(5-phospho-D-ribosylamino)pyrimidin-4(3H)-one. GTP + 4 H2O <=> Formate + 2,5-Diamino-6-(5-phospho-D-ribosylamino)pyrimidin-4(3H)-one + 2 Orthophosphate (R00425, EC 3.5.4.25). Catalysed by 3,4-dihydroxy 2-butanone 4-phosphate synthase / GTP cyclohydrolase II: ribBA (TRV642_2235).
Step 2: 2,5-Diamino-6-(5-phospho-D-ribosylamino)pyrimidin-4(3H)-one <=> 5-Amino-6-(5'-phosphoribosylamino)uracil. 2,5-Diamino-6-(5-phospho-D-ribosylamino)pyrimidin-4(3H)-one + H2O <=> 5-Amino-6-(5'-phosphoribosylamino)uracil + Ammonia (R03459, EC 3.5.4.26). Catalysed by diaminohydroxyphosphoribosylaminopyrimidine deaminase / 5-amino-6-(5-phosphoribosylamino)uracil reductase: ribD (TRV642_4816).
Step 3: 5-Amino-6-(5'-phosphoribosylamino)uracil <=> 5-Amino-6-(5'-phospho-D-ribitylamino)uracil. 5-Amino-6-(5'-phospho-D-ribitylamino)uracil + NADP+ <=> 5-Amino-6-(5'-phosphoribosylamino)uracil + NADPH + H+ (R03458, EC 1.1.1.193). Catalysed by diaminohydroxyphosphoribosylaminopyrimidine deaminase / 5-amino-6-(5-phosphoribosylamino)uracil reductase: ribD.
Step 4: 5-Amino-6-(5'-phospho-D-ribitylamino)uracil <=> 5-Amino-6-(1-D-ribitylamino)uracil. Reaction R07280. No gene is listed for this step.
Step 5: New starting compound: D-Ribulose 5-phosphate <=> L-3,4-Dihydroxybutan-2-one 4-phosphate. D-Ribulose 5-phosphate <=> L-3,4-Dihydroxybutan-2-one 4-phosphate + Formate (R07281, EC 4.1.99.12). Catalysed by 3,4-dihydroxy 2-butanone 4-phosphate synthase: ribB (TRV642_3089); 3,4-dihydroxy 2-butanone 4-phosphate synthase / GTP cyclohydrolase II: ribBA.
Step 6: 5-Amino-6-(1-D-ribitylamino)uracil + L-3,4-Dihydroxybutan-2-one 4-phosphate <=> 6,7-Dimethyl-8-(D-ribityl)lumazine. 5-Amino-6-(1-D-ribitylamino)uracil + L-3,4-Dihydroxybutan-2-one 4-phosphate <=> 6,7-Dimethyl-8-(D-ribityl)lumazine + 2 H2O + Orthophosphate (R04457, EC 2.5.1.78). Catalysed by 6,7-dimethyl-8-ribityllumazine synthase: ribH (TRV642_0214).
Step 7: 6,7-Dimethyl-8-(D-ribityl)lumazine <=> Riboflavin. 2 6,7-Dimethyl-8-(D-ribityl)lumazine <=> Riboflavin + 5-Amino-6-(1-D-ribitylamino)uracil (R00066, EC 2.5.1.9). Catalysed by riboflavin synthase: ribE (TRV642_0645).
Step 8: Riboflavin <=> FMN. ATP + Riboflavin <=> ADP + FMN (R00549, EC 2.7.1.26). Catalysed by riboflavin kinase / FMN adenylyltransferase: TRV642_0787.
Step 9: FMN <=> FAD. ATP + FMN <=> Diphosphate + FAD (R00161, EC 2.7.7.2). Catalysed by riboflavin kinase / FMN adenylyltransferase: TRV642_0787.

Pentose phosphate pathway (Pentose phosphate cycle) (module M00004, partly present)
Step 1: beta-D-Glucose 6-phosphate <=> D-Glucono-1,5-lactone 6-phosphate. Reaction R02736 or R10907. No gene is listed for this step.
Step 2: D-Glucono-1,5-lactone 6-phosphate <=> 6-Phospho-D-gluconate. D-Glucono-1,5-lactone 6-phosphate + H2O <=> 6-Phospho-D-gluconate (R02035, EC 3.1.1.31). Catalysed by 6-phosphogluconolactonase: pgl (TRV642_2645).
Step 3: 6-Phospho-D-gluconate <=> D-Ribulose 5-phosphate. Reaction R01528 or R10221. No gene is listed for this step.
Step 4: D-Ribulose 5-phosphate <=> D-Xylulose 5-phosphate. Reaction R01529 (rpe), as in step 4 of module M00007.
Step 5: From the product of step 3: D-Ribulose 5-phosphate <=> D-Ribose 5-phosphate. Reaction R01056 (ywlF), as in step 5 of module M00007.
Step 6: D-Ribose 5-phosphate + D-Xylulose 5-phosphate <=> Sedoheptulose 7-phosphate + D-Glyceraldehyde 3-phosphate. Reaction R01641 (TRV642_0055, TRV642_0056), as in step 3 of module M00007.
Step 7: Sedoheptulose 7-phosphate + D-Glyceraldehyde 3-phosphate <=> D-Erythrose 4-phosphate + D-Fructose 6-phosphate. Reaction R08575 (tal), as in step 2 of module M00007.
Step 8: D-Erythrose 4-phosphate + D-Xylulose 5-phosphate <=> D-Fructose 6-phosphate + D-Glyceraldehyde 3-phosphate. Reaction R01067 (TRV642_0055, TRV642_0056), as in step 1 of module M00007.
Step 9: D-Fructose 6-phosphate <=> alpha-D-Glucose 6-phosphate. Reaction R13199 (pgi), as in step 2 of module M00001.
Step 10: alpha-D-Glucose 6-phosphate <=> beta-D-Glucose 6-phosphate (R02739, EC 5.3.1.9). Catalysed by glucose-6-phosphate isomerase: pgi.

Menaquinone biosynthesis, chorismate (+ polyprenyl-PP) => menaquinol (module M00116, partly present)
Step 1: Chorismate <=> Isochorismate (R01717, EC 5.4.4.2). Catalysed by isochorismate synthase: TRV642_4399.
Step 2: Isochorismate <=> 2-Succinyl-5-enolpyruvyl-6-hydroxy-3-cyclohexene-1-carboxylate. Isochorismate + 2-Oxoglutarate <=> 2-Succinyl-5-enolpyruvyl-6-hydroxy-3-cyclohexene-1-carboxylate + CO2 (R08165, EC 2.2.1.9). Catalysed by 2-succinyl-5-enolpyruvyl-6-hydroxy-3-cyclohexene-1-carboxylate synthase: menD (TRV642_3159).
Step 3: 2-Succinyl-5-enolpyruvyl-6-hydroxy-3-cyclohexene-1-carboxylate <=> (1R,6R)-6-Hydroxy-2-succinylcyclohexa-2,4-diene-1-carboxylate. Reaction R08166. No gene is listed for this step.
Step 4: (1R,6R)-6-Hydroxy-2-succinylcyclohexa-2,4-diene-1-carboxylate <=> 2-Succinylbenzoate. 2-Succinylbenzoate + H2O <=> (1R,6R)-6-Hydroxy-2-succinylcyclohexa-2,4-diene-1-carboxylate (R04031, EC 4.2.1.113). Catalysed by o-succinylbenzoate synthase: menC (TRV642_3168).
Step 5: 2-Succinylbenzoate <=> 2-Succinylbenzoyl-CoA. ATP + 2-Succinylbenzoate + CoA <=> AMP + Diphosphate + 2-Succinylbenzoyl-CoA (R04030, EC 6.2.1.26). Catalysed by o-succinylbenzoate---CoA ligase: menE (TRV642_4469).
Step 6: 2-Succinylbenzoyl-CoA <=> 1,4-Dihydroxy-2-naphthoyl-CoA. 2-Succinylbenzoyl-CoA <=> 1,4-Dihydroxy-2-naphthoyl-CoA + H2O (R07263, EC 4.1.3.36). Catalysed by naphthoate synthase: menB (TRV642_3163).
Step 7: 1,4-Dihydroxy-2-naphthoyl-CoA <=> 1,4-Dihydroxy-2-naphthoate. 1,4-Dihydroxy-2-naphthoyl-CoA + H2O <=> 1,4-Dihydroxy-2-naphthoate + CoA (R07262, EC 3.1.2.28). Catalysed by 1,4-dihydroxy-2-naphthoyl-CoA hydrolase: TRV642_4400.
Step 8: 1,4-Dihydroxy-2-naphthoate + all-trans-Polyprenyl diphosphate <=> Demethylmenaquinol. all-trans-Polyprenyl diphosphate + 1,4-Dihydroxy-2-naphthoate <=> Demethylmenaquinol + Diphosphate + CO2 (R10757, EC 2.5.1.74). Catalysed by 1,4-dihydroxy-2-naphthoate polyprenyltransferase: menA (TRV642_3164).
Step 9: Demethylmenaquinol <=> Menaquinol. Demethylmenaquinol + S-Adenosyl-L-methionine <=> Menaquinol + S-Adenosyl-L-homocysteine (R09736, EC 2.1.1.163). Catalysed by demethylmenaquinone methyltransferase / 2-methoxy-6-polyprenyl-1,4-benzoquinol methylase: menG (TRV642_1494).

Methionine biosynthesis, aspartate => homoserine => methionine (module M00017, partly present)
Step 1: L-Aspartate <=> 4-Phospho-L-aspartate. Reaction R00480 (TRV642_0556, TRV642_1526, TRV642_1529, TRV642_2798), as in step 1 of module M00527.
Step 2: 4-Phospho-L-aspartate <=> L-Aspartate 4-semialdehyde. Reaction R02291 (asd), as in step 2 of module M00527.
Step 3: L-Aspartate 4-semialdehyde <=> L-Homoserine. Reaction R01773 (TRV642_1526, TRV642_1529, TRV642_2798), as in step 3 of module M00018. Alternatively: Reaction R01775 (TRV642_1526, TRV642_1529, TRV642_2798), as in step 3 of module M00018.
Step 4: L-Homoserine <=> O-Succinyl-L-homoserine. Reaction R01777. No gene is listed for this step.
Step 5: O-Succinyl-L-homoserine <=> L-Cystathionine. Reaction R03260. No gene is listed for this step.
Step 6: From the product of step 3: L-Homoserine <=> O-Phospho-L-homoserine. Reaction R01771 (thrB), as in step 4 of module M00018.
Step 7: O-Phospho-L-homoserine <=> L-Cystathionine. Reaction R13363. No gene is listed for this step.
Step 8: L-Cystathionine <=> L-Homocysteine. L-Cystathionine + H2O <=> L-Homocysteine + Ammonia + Pyruvate (R01286, EC 4.4.1.13). Catalysed by cysteine-S-conjugate beta-lyase: metC (TRV642_0716).
Step 9: L-Homocysteine <=> L-Methionine. 5-Methyltetrahydrofolate + L-Homocysteine <=> Tetrahydrofolate + L-Methionine (R00946, EC 2.1.1.13). Catalysed by 5-methyltetrahydrofolate--homocysteine methyltransferase: metHb (TRV642_1543). Alternatively: 5-Methyltetrahydropteroyltri-L-glutamate + L-Homocysteine <=> Tetrahydropteroyltri-L-glutamate + L-Methionine (R04405, EC 2.1.1.14). Catalysed by 5-methyltetrahydropteroyltriglutamate--homocysteine methyltransferase: TRV642_4052.

Cobalamin biosynthesis, cobyrinate a,c-diamide => cobalamin (module M00122, partly present)
Step 1: Cob(II)yrinate a,c diamide <=> Adenosyl cobyrinate a,c diamide. 2 ATP + 2 Cob(II)yrinate a,c diamide + [Reduced NADPH---hemoprotein reductase] <=> 2 Triphosphate + 2 Adenosyl cobyrinate a,c diamide + [Oxidized NADPH---hemoprotein reductase] (R12184, EC 2.5.1.17). Catalysed by cob(I)alamin adenosyltransferase: yvqK (TRV642_4750).
Step 2: Adenosyl cobyrinate a,c diamide <=> Adenosyl cobyrinate hexaamide. Reaction R05225. No gene is listed for this step.
Step 3: Adenosyl cobyrinate hexaamide <=> Adenosyl cobinamide. Reaction R07302. No gene is listed for this step.
Step 4: Adenosyl cobinamide <=> Adenosyl cobinamide phosphate. Adenosyl cobinamide + ATP <=> Adenosyl cobinamide phosphate + ADP (R05221, EC 2.7.1.156). Catalysed by adenosylcobinamide kinase / adenosylcobinamide-phosphate guanylyltransferase: TRV642_0098. Alternatively: Adenosyl cobinamide + GTP <=> Adenosyl cobinamide phosphate + GDP (R06558, EC 2.7.1.156). Catalysed by adenosylcobinamide kinase / adenosylcobinamide-phosphate guanylyltransferase: TRV642_0098.
Step 5: Adenosyl cobinamide phosphate <=> Adenosine-GDP-cobinamide. Adenosyl cobinamide phosphate + GTP <=> Adenosine-GDP-cobinamide + Diphosphate (R05222, EC 2.7.7.62). Catalysed by adenosylcobinamide kinase / adenosylcobinamide-phosphate guanylyltransferase: TRV642_0098.
Step 6: New starting compound: Dimethylbenzimidazole <=> N1-(5-Phospho-alpha-D-ribosyl)-5,6-dimethylbenzimidazole. Nicotinate D-ribonucleotide + Dimethylbenzimidazole <=> Nicotinate + N1-(5-Phospho-alpha-D-ribosyl)-5,6-dimethylbenzimidazole + H+ (R04148, EC 2.4.2.21). Catalysed by nicotinate-nucleotide--dimethylbenzimidazole phosphoribosyltransferase: TRV642_0099.
Step 7: N1-(5-Phospho-alpha-D-ribosyl)-5,6-dimethylbenzimidazole <=> alpha-Ribazole. N1-(5-Phospho-alpha-D-ribosyl)-5,6-dimethylbenzimidazole + H2O <=> alpha-Ribazole + Orthophosphate (R04594, EC 3.1.3.73). Catalysed by alpha-ribazole phosphatase: TRV642_0101.
Step 8: Adenosine-GDP-cobinamide + alpha-Ribazole <=> Cobamide coenzyme. Cobamide coenzyme + GMP <=> Adenosine-GDP-cobinamide + alpha-Ribazole (R05223, EC 2.7.8.26). Catalysed by adenosylcobinamide-GDP ribazoletransferase: cobS (TRV642_0100).

Siroheme biosynthesis, glutamyl-tRNA => siroheme (module M00846, partly present)
Step 1: L-Glutamyl-tRNA(Glu) <=> (S)-4-Amino-5-oxopentanoate. Reaction R04109 (hemA), as in step 2 of module M00121.
Step 2: (S)-4-Amino-5-oxopentanoate <=> 5-Aminolevulinate. Reaction R02272 (hemL), as in step 3 of module M00121.
Step 3: 5-Aminolevulinate <=> Porphobilinogen. Reaction R00036 (hemB), as in step 4 of module M00121.
Step 4: Porphobilinogen <=> Hydroxymethylbilane. Reaction R00084 (TRV642_0934), as in step 5 of module M00121.
Step 5: Hydroxymethylbilane <=> Uroporphyrinogen III. Reaction R03165 (TRV642_0586, TRV642_0935), as in step 6 of module M00121.
Step 6: Uroporphyrinogen III <=> Precorrin 2. 2 S-Adenosyl-L-methionine + Uroporphyrinogen III <=> 2 S-Adenosyl-L-homocysteine + Precorrin 2 (R03194, EC 2.1.1.107). Catalysed by uroporphyrin-III C-methyltransferase: cobA (TRV642_1539), cobA (TRV642_4316).
Step 7: Precorrin 2 <=> Sirohydrochlorin. Precorrin 2 + NAD+ <=> Sirohydrochlorin + NADH + H+ (R03947, EC 1.3.1.76). Catalysed by precorrin-2 dehydrogenase: TRV642_1540.
Step 8: Sirohydrochlorin <=> Siroheme. Reaction R02864. No gene is listed for this step.

NAD biosynthesis, tryptophan => quinolinate => NAD (module M00912, partly present)
Step 1: L-Tryptophan <=> L-Formylkynurenine. L-Tryptophan + Oxygen <=> L-Formylkynurenine (R00678, EC 1.13.11.11). Catalysed by tryptophan 2,3-dioxygenase: TRV642_0737.
Step 2: L-Formylkynurenine <=> L-Kynurenine. Reaction R01959. No gene is listed for this step.
Step 3: L-Kynurenine <=> 3-Hydroxy-L-kynurenine. L-Kynurenine + Oxygen + NADPH + H+ <=> 3-Hydroxy-L-kynurenine + NADP+ + H2O (R01960, EC 1.14.13.9). Catalysed by kynurenine 3-monooxygenase: kmo (TRV642_0514).
Step 4: 3-Hydroxy-L-kynurenine <=> 3-Hydroxyanthranilate. 3-Hydroxy-L-kynurenine + H2O <=> 3-Hydroxyanthranilate + L-Alanine (R02668, EC 3.7.1.3). Catalysed by kynureninase: kynU (TRV642_0526).
Step 5: 3-Hydroxyanthranilate <=> 2-Amino-3-carboxymuconate semialdehyde. 3-Hydroxyanthranilate + Oxygen <=> 2-Amino-3-carboxymuconate semialdehyde (R02665, EC 1.13.11.6). Catalysed by 3-hydroxyanthranilate 3,4-dioxygenase: nbaC (TRV642_1191).
Step 6: 2-Amino-3-carboxymuconate semialdehyde <=> Quinolinate. Quinolinate + H2O <=> 2-Amino-3-carboxymuconate semialdehyde (R04293). Non-enzymatic.
Step 7: Quinolinate <=> Nicotinate D-ribonucleotide. Reaction R03348 (TRV642_2903), as in step 3 of module M00115.
Step 8: Nicotinate D-ribonucleotide <=> Deamino-NAD+. Reaction R03005 (nadD), as in step 4 of module M00115.
Step 9: Deamino-NAD+ <=> NAD+. Reaction R00189 (TRV642_1848), as in step 5 of module M00115.

Thiamine biosynthesis, prokaryotes, AIR (+ DXP/tyrosine) => TMP/TPP (module M00127, partly present)
Step 1: Sulfur-carrier protein <=> Adenylyl-[sulfur-carrier protein]. Reaction R07459. No gene is listed for this step.
Step 2: Adenylyl-[sulfur-carrier protein] <=> Thiocarboxy-[sulfur-carrier protein]. Reaction R07461. No gene is listed for this step.
Step 3: New starting compound: L-Tyrosine <=> Iminoglycine. L-Tyrosine + S-Adenosyl-L-methionine + Reduced acceptor <=> Iminoglycine + 4-Cresol + 5'-Deoxyadenosine + L-Methionine + Acceptor (R10246, EC 4.1.99.19). Catalysed by 2-iminoacetate synthase: thiH (TRV642_1635).
Step 4: 1-Deoxy-D-xylulose 5-phosphate + Iminoglycine + Thiocarboxy-[sulfur-carrier protein] <=> 2-[(2R,5Z)-2-Carboxy-4-methylthiazol-5(2H)-ylidene]ethyl phosphate. 1-Deoxy-D-xylulose 5-phosphate + Iminoglycine + Thiocarboxy-[sulfur-carrier protein] <=> 2-[(2R,5Z)-2-Carboxy-4-methylthiazol-5(2H)-ylidene]ethyl phosphate + Sulfur-carrier protein + 2 H2O (R10247, EC 2.8.1.10). Catalysed by thiazole synthase: thiG (TRV642_1636).
Step 5: 2-[(2R,5Z)-2-Carboxy-4-methylthiazol-5(2H)-ylidene]ethyl phosphate <=> 2-(2-Carboxy-4-methylthiazol-5-yl)ethyl phosphate. Reaction R09977. No gene is listed for this step.
Step 6: New starting compound: Aminoimidazole ribotide <=> 4-Amino-2-methyl-5-(phosphooxymethyl)pyrimidine. Aminoimidazole ribotide + S-Adenosyl-L-methionine <=> 4-Amino-2-methyl-5-(phosphooxymethyl)pyrimidine + 5'-Deoxyadenosine + L-Methionine + Formate + CO (R03472, EC 4.1.99.17). Catalysed by phosphomethylpyrimidine synthase: thiC (TRV642_1640).
Step 7: 4-Amino-2-methyl-5-(phosphooxymethyl)pyrimidine <=> 4-Amino-5-hydroxymethyl-2-methylpyrimidine diphosphate. ATP + 4-Amino-2-methyl-5-(phosphooxymethyl)pyrimidine <=> ADP + 4-Amino-5-hydroxymethyl-2-methylpyrimidine diphosphate (R04509, EC 2.7.4.7). Catalysed by hydroxymethylpyrimidine/phosphomethylpyrimidine kinase: thiD (TRV642_1638).
Step 8: 4-Amino-5-hydroxymethyl-2-methylpyrimidine diphosphate + 2-(2-Carboxy-4-methylthiazol-5-yl)ethyl phosphate <=> Thiamin monophosphate. 4-Amino-5-hydroxymethyl-2-methylpyrimidine diphosphate + 2-(2-Carboxy-4-methylthiazol-5-yl)ethyl phosphate <=> Thiamin monophosphate + Diphosphate + CO2 (R10712, EC 2.5.1.3). Catalysed by thiamine-phosphate pyrophosphorylase: thiE (TRV642_1637), thiE (TRV642_1639).
Step 9: Thiamin monophosphate <=> Thiamin diphosphate. ATP + Thiamin monophosphate <=> ADP + Thiamin diphosphate (R00617, EC 2.7.4.16). Catalysed by thiamine-monophosphate kinase: thiL (TRV642_0778).

De novo pyrimidine biosynthesis, glutamine (+ PRPP) => UMP (module M00051, partly present)
Step 1: L-Glutamine <=> Carbamoyl phosphate. 2 ATP + L-Glutamine + HCO3- + H2O <=> 2 ADP + Orthophosphate + L-Glutamate + Carbamoyl phosphate (R00575, EC 6.3.5.5). Catalysed by carbamoyl-phosphate synthase large subunit: carB (TRV642_0111); carbamoyl-phosphate synthase small subunit: carA (TRV642_0366).
Step 2: Carbamoyl phosphate <=> N-Carbamoyl-L-aspartate. Carbamoyl phosphate + L-Aspartate <=> Orthophosphate + N-Carbamoyl-L-aspartate (R01397, EC 2.1.3.2). Catalysed by aspartate carbamoyltransferase catalytic subunit: pyrB (TRV642_4188).
Step 3: N-Carbamoyl-L-aspartate <=> (S)-Dihydroorotate. (S)-Dihydroorotate + H2O <=> N-Carbamoyl-L-aspartate (R01993, EC 3.5.2.3). Catalysed by dihydroorotase: TRV642_0583, pyrC (TRV642_2643).
Step 4: (S)-Dihydroorotate <=> Orotate. (S)-Dihydroorotate + Quinone <=> Orotate + Hydroquinone (R01868, EC 1.3.5.2). Catalysed by dihydroorotate dehydrogenase: pyrD (TRV642_2369).
Step 5: Orotate + 5-Phospho-alpha-D-ribose 1-diphosphate <=> Orotidine 5'-phosphate. Orotidine 5'-phosphate + Diphosphate <=> Orotate + 5-Phospho-alpha-D-ribose 1-diphosphate (R01870, EC 2.4.2.10). Catalysed by orotate phosphoribosyltransferase: pyrE (TRV642_2831).
Step 6: Orotidine 5'-phosphate <=> UMP. Orotidine 5'-phosphate <=> UMP + CO2 (R00965, EC 4.1.1.23). Catalysed by orotidine-5'-phosphate decarboxylase: pyrF (TRV642_2489).

Pimeloyl-ACP biosynthesis, BioC-BioH pathway, malonyl-ACP => pimeloyl-ACP (module M00572, partly present)
Step 1: Malonyl-[acyl-carrier protein] <=> Malonyl-[acp] methyl ester. Reaction R09543. No gene is listed for this step.
Step 2: Malonyl-[acp] methyl ester <=> 3-Ketoglutaryl-[acp] methyl ester. Malonyl-[acp] methyl ester + Malonyl-[acyl-carrier protein] <=> 3-Ketoglutaryl-[acp] methyl ester + CO2 + Acyl-carrier protein (R10115, EC 2.3.1.179, 2.3.1.41). Catalysed by 3-oxoacyl-[acyl-carrier-protein] synthase I: fabF, fabB; 3-oxoacyl-[acyl-carrier-protein] synthase II: fabF.
Step 3: 3-Ketoglutaryl-[acp] methyl ester <=> 3-Hydroxyglutaryl-[acp] methyl ester. 3-Ketoglutaryl-[acp] methyl ester + NADPH + H+ <=> 3-Hydroxyglutaryl-[acp] methyl ester + NADP+ (R10116, EC 1.1.1.100). Catalysed by 3-oxoacyl-[acyl-carrier protein] reductase: fabG.
Step 4: 3-Hydroxyglutaryl-[acp] methyl ester <=> Enoylglutaryl-[acp] methyl ester. 3-Hydroxyglutaryl-[acp] methyl ester <=> Enoylglutaryl-[acp] methyl ester + H2O (R10117, EC 4.2.1.59). Catalysed by 3-hydroxyacyl-[acyl-carrier-protein] dehydratase: TRV642_1081.
Step 5: Enoylglutaryl-[acp] methyl ester <=> Glutaryl-[acp] methyl ester. Reaction R10118. No gene is listed for this step.
Step 6: Glutaryl-[acp] methyl ester <=> 3-Ketopimeloyl-[acp] methyl ester. Glutaryl-[acp] methyl ester + Malonyl-[acyl-carrier protein] <=> 3-Ketopimeloyl-[acp] methyl ester + CO2 + Acyl-carrier protein (R10119, EC 2.3.1.179, 2.3.1.41). Catalysed by 3-oxoacyl-[acyl-carrier-protein] synthase I: fabF, fabB; 3-oxoacyl-[acyl-carrier-protein] synthase II: fabF.
Step 7: 3-Ketopimeloyl-[acp] methyl ester <=> 3-Hydroxypimeloyl-[acp] methyl ester. 3-Ketopimeloyl-[acp] methyl ester + NADPH + H+ <=> 3-Hydroxypimeloyl-[acp] methyl ester + NADP+ (R10120, EC 1.1.1.100). Catalysed by 3-oxoacyl-[acyl-carrier protein] reductase: fabG.
Step 8: 3-Hydroxypimeloyl-[acp] methyl ester <=> Enoylpimeloyl-[acp] methyl ester. 3-Hydroxypimeloyl-[acp] methyl ester <=> Enoylpimeloyl-[acp] methyl ester + H2O (R10121, EC 4.2.1.59). Catalysed by 3-hydroxyacyl-[acyl-carrier-protein] dehydratase: TRV642_1081.
Step 9: Enoylpimeloyl-[acp] methyl ester <=> Pimeloyl-[acyl-carrier protein] methyl ester. Reaction R10122. No gene is listed for this step.
Step 10: Pimeloyl-[acyl-carrier protein] methyl ester <=> Pimeloyl-[acyl-carrier protein]. Reaction R09725. No gene is listed for this step.

Arginine biosynthesis, glutamate => acetylcitrulline => arginine (module M00845, partly present)
Step 1: L-Glutamate <=> N-Acetyl-L-glutamate. Reaction R00259. No gene is listed for this step.
Step 2: N-Acetyl-L-glutamate <=> N-Acetyl-L-glutamate 5-phosphate. ATP + N-Acetyl-L-glutamate <=> ADP + N-Acetyl-L-glutamate 5-phosphate (R02649, EC 2.7.2.8). Catalysed by acetylglutamate kinase: argB (TRV642_2972).
Step 3: N-Acetyl-L-glutamate 5-phosphate <=> N-Acetyl-L-glutamate 5-semialdehyde. N-Acetyl-L-glutamate 5-semialdehyde + Orthophosphate + NADP+ <=> N-Acetyl-L-glutamate 5-phosphate + NADPH + H+ (R03443, EC 1.2.1.38). Catalysed by N-acetyl-gamma-glutamyl-phosphate reductase: argC (TRV642_2966).
Step 4: N-Acetyl-L-glutamate 5-semialdehyde <=> N-Acetylornithine. N-Acetylornithine + 2-Oxoglutarate <=> N-Acetyl-L-glutamate 5-semialdehyde + L-Glutamate (R02283, EC 2.6.1.11). Catalysed by acetylornithine/N-succinyldiaminopimelate aminotransferase: TRV642_2817, TRV642_2967.
Step 5: N-Acetylornithine + Carbamoyl phosphate <=> N-Acetyl-L-citrulline. Reaction R07245. No gene is listed for this step.
Step 6: N-Acetyl-L-citrulline <=> L-Citrulline. N-Acetyl-L-citrulline + H2O <=> Acetate + L-Citrulline (R09107, EC 3.5.1.16). Catalysed by acetylornithine deacetylase: TRV642_2974.
Step 7: L-Citrulline + L-Aspartate <=> N-(L-Arginino)succinate. ATP + L-Citrulline + L-Aspartate <=> AMP + Diphosphate + N-(L-Arginino)succinate (R01954, EC 6.3.4.5). Catalysed by argininosuccinate synthase: TRV642_2965.
Step 8: N-(L-Arginino)succinate <=> L-Arginine + Fumarate. N-(L-Arginino)succinate <=> Fumarate + L-Arginine (R01086, EC 4.3.2.1). Catalysed by argininosuccinate lyase: argH (TRV642_2976).

PreQ1 biosynthesis, GTP => 7-Aminomethyl-7-deazaguanine (module M00988, partly present)
Step 1: GTP <=> Formamidopyrimidine nucleoside triphosphate. Reaction R00428 (folE), as in step 1 of module M00126.
Step 2: Formamidopyrimidine nucleoside triphosphate <=> 2,5-Diaminopyrimidine nucleoside triphosphate. Reaction R05046 (folE), as in step 2 of module M00126.
Step 3: 2,5-Diaminopyrimidine nucleoside triphosphate <=> 2,5-Diamino-6-(5'-triphosphoryl-3',4'-trihydroxy-2'-oxopentyl)-amino-4-oxopyrimidine. Reaction R05048 (folE), as in step 3 of module M00126.
Step 4: 2,5-Diamino-6-(5'-triphosphoryl-3',4'-trihydroxy-2'-oxopentyl)-amino-4-oxopyrimidine <=> 7,8-Dihydroneopterin 3'-triphosphate. Reaction R04639 (folE), as in step 4 of module M00126.
Step 5: 7,8-Dihydroneopterin 3'-triphosphate <=> 6-Carboxy-5,6,7,8-tetrahydropterin. 7,8-Dihydroneopterin 3'-triphosphate + H2O <=> 6-Carboxy-5,6,7,8-tetrahydropterin + Acetaldehyde + Triphosphate (R09959, EC 4.1.2.50). Catalysed by 6-pyruvoyltetrahydropterin/6-carboxytetrahydropterin synthase: TRV642_0275, TRV642_0622.
Step 6: 6-Carboxy-5,6,7,8-tetrahydropterin <=> 7-Carboxy-7-carbaguanine. 6-Carboxy-5,6,7,8-tetrahydropterin <=> 7-Carboxy-7-carbaguanine + Ammonia (R10002, EC 4.3.99.3). Catalysed by 7-carboxy-7-deazaguanine synthase: queE (TRV642_0506).
Step 7: 7-Carboxy-7-carbaguanine <=> 7-Cyano-7-carbaguanine. Reaction R09978. No gene is listed for this step.
Step 8: 7-Cyano-7-carbaguanine <=> 7-Aminomethyl-7-carbaguanine. Reaction R07605. No gene is listed for this step.

Methylcitrate cycle (module M00982, partly present)
Step 1: Oxaloacetate + Propanoyl-CoA <=> 2-Methylcitrate. Reaction R00931. No gene is listed for this step.
Step 2: 2-Methylcitrate <=> 2-Methyl-trans-aconitate. Reaction R11263. No gene is listed for this step.
Step 3: 2-Methyl-trans-aconitate <=> (Z)-But-2-ene-1,2,3-tricarboxylate. Reaction R11264. No gene is listed for this step.
Step 4: (Z)-But-2-ene-1,2,3-tricarboxylate <=> (2S,3R)-3-Hydroxybutane-1,2,3-tricarboxylate. (2S,3R)-3-Hydroxybutane-1,2,3-tricarboxylate <=> (Z)-But-2-ene-1,2,3-tricarboxylate + H2O (R04425, EC 4.2.1.99). Catalysed by aconitate hydratase 2 / 2-methylisocitrate dehydratase: TRV642_2124; aconitate hydratase A / 2-methylisocitrate dehydratase: TRV642_2125.
Step 5: (2S,3R)-3-Hydroxybutane-1,2,3-tricarboxylate <=> Succinate. (2S,3R)-3-Hydroxybutane-1,2,3-tricarboxylate <=> Pyruvate + Succinate (R00409, EC 4.1.3.30). Catalysed by isocitrate/methylisocitrate lyase: aceA.
Step 6: Succinate <=> Fumarate. Reaction R02164 (TRV642_0677, TRV642_3049, TRV642_0676, TRV642_3048, TRV642_0678), as in step 8 of module M00009.
Step 7: Fumarate <=> (S)-Malate. Reaction R01082 (fumB, fumC), as in step 9 of module M00009.
Step 8: (S)-Malate <=> Oxaloacetate. Reaction R00342 (mdh), as in step 10 of module M00009. Alternatively: Reaction R00361 (mqo), as in step 10 of module M00009.

Shikimate pathway, phosphoenolpyruvate + erythrose-4P => chorismate (module M00022, partly present)
Step 1: Phosphoenolpyruvate + D-Erythrose 4-phosphate <=> 2-Dehydro-3-deoxy-D-arabino-heptonate 7-phosphate. Reaction R01826. No gene is listed for this step.
Step 2: 2-Dehydro-3-deoxy-D-arabino-heptonate 7-phosphate <=> 3-Dehydroquinate. 2-Dehydro-3-deoxy-D-arabino-heptonate 7-phosphate <=> 3-Dehydroquinate + Orthophosphate (R03083, EC 4.2.3.4). Catalysed by 3-dehydroquinate synthase: aroB (TRV642_3192), TRV642_4024.
Step 3: 3-Dehydroquinate <=> 3-Dehydroshikimate. 3-Dehydroquinate <=> 3-Dehydroshikimate + H2O (R03084, EC 4.2.1.10). Catalysed by 3-dehydroquinate dehydratase II: aroQ (TRV642_0147).
Step 4: 3-Dehydroshikimate <=> Shikimate. Reaction R02413. No gene is listed for this step.
Step 5: Shikimate <=> Shikimate 3-phosphate. ATP + Shikimate <=> ADP + Shikimate 3-phosphate (R02412, EC 2.7.1.71). Catalysed by shikimate kinase: aroK (TRV642_0062).
Step 6: Shikimate 3-phosphate <=> 5-O-(1-Carboxyvinyl)-3-phosphoshikimate. Phosphoenolpyruvate + Shikimate 3-phosphate <=> Orthophosphate + 5-O-(1-Carboxyvinyl)-3-phosphoshikimate (R03460, EC 2.5.1.19). Catalysed by 3-phosphoshikimate 1-carboxyvinyltransferase: aroA (TRV642_0528).
Step 7: 5-O-(1-Carboxyvinyl)-3-phosphoshikimate <=> Chorismate. 5-O-(1-Carboxyvinyl)-3-phosphoshikimate <=> Chorismate + Orthophosphate (R01714, EC 4.2.3.5). Catalysed by chorismate synthase: aroC (TRV642_4222).

Tyrosine degradation, tyrosine => homogentisate (module M00044, partly present)
Step 1: L-Tyrosine <=> 3-(4-Hydroxyphenyl)pyruvate. L-Tyrosine + 2-Oxoglutarate <=> 3-(4-Hydroxyphenyl)pyruvate + L-Glutamate (R00734, EC 2.6.1.1, 2.6.1.9). Catalysed by aspartate aminotransferase: TRV642_1800, TRV642_2429; histidinol-phosphate aminotransferase: hisC. Alternatively: L-Tyrosine + H2O + Oxygen <=> 3-(4-Hydroxyphenyl)pyruvate + Ammonia + Hydrogen peroxide (R00729, EC 1.4.3.2). Catalysed by L-amino-acid oxidase: rebO (TRV642_4082).
Step 2: 3-(4-Hydroxyphenyl)pyruvate <=> Homogentisate. 3-(4-Hydroxyphenyl)pyruvate + Oxygen <=> Homogentisate + CO2 (R02521, EC 1.13.11.27). Catalysed by 4-hydroxyphenylpyruvate dioxygenase: hpd (TRV642_0734).
Step 3: Homogentisate <=> 4-Maleylacetoacetate. Homogentisate + Oxygen <=> 4-Maleylacetoacetate (R02519, EC 1.13.11.5). Catalysed by homogentisate 1,2-dioxygenase: TRV642_0733.
Step 4: 4-Maleylacetoacetate <=> 4-Fumarylacetoacetate. Reaction R03181. No gene is listed for this step.
Step 5: 4-Fumarylacetoacetate <=> Acetoacetate + Fumarate. Acetoacetate + Fumarate <=> 4-Fumarylacetoacetate + H2O (R01364, EC 3.7.1.2). Catalysed by fumarylacetoacetase: TRV642_2993; fumarylacetoacetate (FAA) hydrolase: TRV642_3513.

C5 isoprenoid biosynthesis, mevalonate pathway (module M00095, partly present)
Step 1: Acetyl-CoA <=> Acetoacetyl-CoA. Reaction R00238 (fadI, phaA, fadA), as in step 28 of module M00087.
Step 2: Acetoacetyl-CoA + Acetyl-CoA <=> (S)-3-Hydroxy-3-methylglutaryl-CoA. (S)-3-Hydroxy-3-methylglutaryl-CoA + CoA <=> Acetyl-CoA + H2O + Acetoacetyl-CoA (R01978, EC 2.3.3.10). Catalysed by hydroxymethylglutaryl-CoA synthase: TRV642_0680.
Step 3: (S)-3-Hydroxy-3-methylglutaryl-CoA <=> (R)-Mevalonate. Reaction R02082. No gene is listed for this step.
Step 4: (R)-Mevalonate <=> (R)-5-Phosphomevalonate. ATP + (R)-Mevalonate <=> ADP + (R)-5-Phosphomevalonate (R02245, EC 2.7.1.36). Catalysed by mevalonate kinase: TRV642_1382.
